Pyrimidine metabolism in Homo sapiens
Subsystem of blankName (saracardoso/Metabolic_Models), a genome-scale metabolic model of Homo sapiens. It holds 73 reactions and 75 genes.

1. MAR04030, EC 2.7.4.6
   ADP + CTP <=> ATP + CDP  (mitochondria)
   Genes: NME1-NME2 or NME3 or NME4 or NME5 or NME7 or NME6 or NME1 or NME2
   Evidence: PMID 132087

2. MAR04670, EC 2.7.4.6
   ADP + dCTP => ATP + dCDP  (cytosol)
   Genes: NME1-NME2 or NME3 or NME4 or NME5 or NME7 or NME6 or NME1 or NME2
   Evidence: PMID 11768308, 2546816, 2832402 Closed in the default model.

3. MAR04512, EC 2.7.4.14
   ADP + dCDP <=> ATP + dCMP  (cytosol)
   Genes: CMPK1
   Evidence: PMID 10462544, 11912132

4. MAR04510, EC 3.1.3.5
   dCMP + H2O => deoxycytidine + Pi  (cytosol)
   Genes: ACP3 or NT5C2 or NT5C1A or NT5C3A or NT5C or NT5E or NT5C3B or RBAK or NT5C1B or NT5M or NT5C1B-RDH14
   Evidence: PMID 11690631, 17405878, 6284244, 7999131 Closed in the default model.

5. MAR04513, EC 2.7.1.74
   ATP + deoxycytidine => ADP + dCMP + H+  (cytosol)
   Genes: DCK
   Evidence: PMID 12036920, 1657002, 213049, 8399394, 9342341, 9593124

6. MAR04514, EC 3.5.4.14
   deoxycytidine + H2O => deoxyuridine + NH3  (cytosol)
   Genes: AICDA or CDA Closed in the default model.

7. MAR06623, EC 2.7.1.21
   deoxyuridine + dGTP => dGDP + dUMP + H+  (cytosol)
   Genes: TK1
   Evidence: PMID 11812127

8. MAR04642, EC 3.1.3.-
   dUMP + H2O => deoxyuridine + Pi  (cytosol)
   Genes: NT5C or NT5M Closed in the default model.

9. MAR04644, EC 2.1.1.45
   5,10-methylene-THF + dUMP <=> dihydrofolate + dTMP  (cytosol)
   Genes: TYMS
   Evidence: PMID 15375535, 15992031, 34155, 3567221, 8621617

10. MAR04056, EC 3.1.3.5, 3.1.3.35
   dTMP + H2O => Pi + thymidine  (cytosol)
   Genes: ACP3 or NT5C2 or NT5C1A or NT5C3A or NT5C or NT5E or NT5C3B or RBAK or NT5C1B or NT5M or NT5C1B-RDH14
   Evidence: PMID 14235544, 15262124, 15990964 Closed in the default model.

11. MAR04485, EC 2.4.2.1, 2.4.2.4
   2-deoxy-D-ribose-1-phosphate + thymine <=> Pi + thymidine  (cytosol)
   Genes: TYMP or PNP
   Evidence: PMID 15262124, 15990964

12. MAR04637, EC 2.7.4.12, 2.7.4.9
   ADP + dTDP <=> ATP + dTMP  (cytosol)
   Genes: DTYMK
   Evidence: PMID 8845311

13. MAR04675, EC 2.7.4.6
   ATP + dUDP => ADP + dUTP  (mitochondria)
   Genes: NME1-NME2 or NME3 or NME4 or NME5 or NME7 or NME6 or NME1 or NME2
   Evidence: PMID 132087 Closed in the default model.

14. MAR04643, EC 3.6.1.23, 3.6.1.19
   dUTP + H2O => dUMP + H+ + PPi  (mitochondria)
   Genes: ITPA or DUT
   Evidence: PMID 8631816

15. MAR06621, EC 1.17.4.1
   dUTP + H2O + oxidized thioredoxin <=> thioredoxin + UTP  (mitochondria)
   Genes: (RRM2B and TXN2 and RRM1 and RRM2) or (RRM2B and TXN and RRM1 and RRM2)
   Evidence: PMID 6997299, 8483833

16. Ribonucleoside-Diphosphate Reductase (MAR02490), EC 1.17.4.1
   thioredoxin + UTP => dUTP + H2O + oxidized thioredoxin  (mitochondria)
   Evidence: PMID 6997299, 8483833 Closed in the default model.

17. MAR06615, EC 2.7.4.6
   dADP + dTTP => dATP + dTDP  (mitochondria)
   Genes: NME1-NME2 or NME3 or NME4 or NME5 or NME7 or NME6 or NME1 or NME2
   Evidence: PMID 3026468 Closed in the default model.

18. MAR06612, EC 2.7.4.9
   dADP + dTDP <=> dATP + dTMP  (mitochondria)
   Genes: DTYMK
   Evidence: PMID 8024690

19. MAR04484, EC 3.1.3.5, 3.1.3.35
   dTMP + H2O => Pi + thymidine  (mitochondria)
   Genes: ACP3 or NT5C2 or NT5C1A or NT5C3A or NT5C or NT5E or NT5C3B or RBAK or NT5C1B or NT5M or NT5C1B-RDH14
   Evidence: PMID 14235544, 15262124, 15990964 Closed in the default model.

20. DTMP Kinase in Mitochondria (MAR08274)
   ATP + dTMP => ADP + dTDP  (mitochondria)
   Genes: DTYMK
   Evidence: PMID 17403938 Closed in the default model.

21. MAR06616, EC 2.7.4.6
   dADP + dTTP <=> dATP + dTDP  (nucleus)
   Genes: NME1-NME2 or NME3 or NME4 or NME5 or NME7 or NME6 or NME1 or NME2
   Evidence: PMID 3026468

22. MAR03793, EC 2.6.1.40
   2-methyl-3-oxopropanoate + alanine => D-3-amino-isobutanoate + pyruvate  (mitochondria)
   Genes: AGXT2
   Evidence: PMID 5773299 Closed in the default model.

23. MAR03931, EC 1.8.1.9
   H+ + NADPH + oxidized thioredoxin => NADP+ + thioredoxin  (cytosol)
   Genes: TXNRD2 or TXNRD3 or TXNRD1
   Evidence: PMID 10462449, 11060283, 15110392

24. MAR04008, EC 2.7.4.14, 2.7.4.4
   ADP + UDP <=> ATP + UMP  (cytosol)
   Genes: CMPK1
   Evidence: PMID 10462544, 11912132, 132087, 7581800, 8867780

25. MAR03970, EC 3.1.3.5
   H2O + UMP => Pi + uridine  (cytosol)
   Genes: NT5C2 or NT5C1A or NT5C3A or NT5C or NT5E or NT5C3B or NT5C1B or NT5M or NT5C1B-RDH14 Closed in the default model.

26. MAR03969, EC 2.7.1.48
   ITP + uridine => H+ + IDP + UMP  (cytosol)
   Genes: UCK1 or UCK2

27. MAR04579, EC 2.4.2.3
   Pi + uridine <=> ribose-1-phosphate + uracil  (cytosol)
   Genes: UPP2 or UPP1
   Evidence: PMID 8339277

28. MAR04343, EC 2.4.2.9
   PRPP + uracil => PPi + UMP  (cytosol)
   Genes: UPRT

29. MAR04345, EC 1.3.1.2
   5,6-Dihydrouracil + NADP+ <=> H+ + NADPH + uracil  (cytosol)
   Genes: DPYD
   Evidence: PMID 15450176, 8429016

30. MAR05299, EC 2.7.1.48
   ATP + uridine => ADP + H+ + UMP  (cytosol)
   Genes: UCK1 or UCK2 or UCKL1
   Evidence: PMID 11306702, 9923963

31. MAR05352, EC 2.7.1.48
   dUTP + uridine => dUDP + H+ + UMP  (cytosol)
   Genes: UCK1 or UCK2 or UCKL1
   Evidence: PMID 11306702, 11494055, 64250, 9923963

32. MAR04673, EC 2.7.4.6
   ADP + dUTP <=> ATP + dUDP  (cytosol)
   Genes: NME1-NME2 or NME3 or NME4 or NME5 or NME7 or NME6 or NME1 or NME2
   Evidence: PMID 132087

33. MAR04034, EC 6.3.5.5
   2 ATP + glutamine + H2O + HCO3- => 2 ADP + carbamoyl-phosphate + glutamate + 2 H+ + Pi  (cytosol)
   Genes: CAD
   Evidence: PMID 2472341, 29209, 8089153

34. MAR04050, EC 2.1.3.2
   H+ + N-carbamoyl-L-aspartate + Pi <=> aspartate + carbamoyl-phosphate  (cytosol)
   Genes: CAD
   Evidence: PMID 13319326, 29209

35. MAR04036, EC 4.1.1.23
   H+ + orotidine-5-phosphate => CO2 + UMP  (cytosol)
   Genes: UMPS
   Evidence: PMID 856170, 8631878, 9042911

36. MAR04059, EC 3.6.1.5, 3.6.1.6
   H2O + UDP => H+ + Pi + UMP  (endoplasmic reticulum)
   Genes: ENTPD2 or ENTPD1 or ENTPD3 or CANT1 or ENTPD5 or ENTPD8 or ENTPD4 or ENTPD6
   Evidence: PMID 10858452

37. MAR04060, EC 3.6.1.5, 3.6.1.6
   H2O + UDP => H+ + Pi + UMP  (extracellular)
   Genes: ENTPD2 or ENTPD1 or ENTPD3 or CANT1 or ENTPD5 or ENTPD8 or ENTPD4 or ENTPD6
   Evidence: PMID 10858452 Closed in the default model.

38. MAR04127, EC 3.6.1.8, 3.6.1.9, 3.6.1.45
   H2O + UDP-glucose => glucose-1-phosphate + 2 H+ + UMP  (cytosol)
   Genes: ENPP3 or NUDT14 or ENPP1
   Evidence: PMID 11579996, 11946484, 12429023, 12846830, 1315502, 2822037, 2848456, 3001038, 4403504, 7532398, 7860751, 8001561

39. MAR04177, EC 3.1.3.5
   CMP + H2O => cytidine + Pi  (cytosol)
   Genes: ACP3 or NT5C2 or NT5C1A or NT5C3A or NT5C or NT5E or NT5C3B or RBAK or NT5C1B or NT5M or NT5C1B-RDH14
   Evidence: PMID 7479738 Closed in the default model.

40. MAR04182, EC 2.7.1.-
   cytidine + GTP => CMP + GDP + H+  (cytosol)
   Genes: FAM20B or FN3KRP or NOL9 or FN3K or FGGY

41. MAR04580, EC 3.5.4.5
   cytidine + H2O => NH3 + uridine  (cytosol)
   Genes: AICDA or CDA or APOBEC4
   Evidence: PMID 17066440, 17560270, 17640070, 17672864, 18306229 Closed in the default model.

42. MAR04676, EC 2.7.1.48
   cytidine + dUTP => CMP + dUDP + H+  (cytosol)
   Genes: UCK1 or UCK2 or UCKL1
   Evidence: PMID 11306702, 9923963

43. MAR04179, EC 3.1.3.5
   CMP + H2O => cytidine + Pi  (extracellular)
   Genes: ACP3 or NT5C2 or NT5C1A or NT5C3A or NT5C or NT5E or NT5C3B or RBAK or NT5C1B or NT5M or NT5C1B-RDH14
   Evidence: PMID 7479738 Closed in the default model.

44. MAR04192, EC 3.6.1.5
   CTP + H2O => CDP + H+ + Pi  (extracellular)
   Genes: ENTPD1 or ENTPD3 or ENTPD8
   Evidence: PMID 15652174, 16752921, 17095758

45. MAR04183, EC 3.6.1.5
   CDP + H2O => CMP + H+ + Pi  (extracellular)
   Genes: ENTPD1 or ENTPD3 or ENTPD8
   Evidence: PMID 15652174, 16752921, 17095758 Closed in the default model.

46. MAR04210, EC 2.7.1.40
   H+ + PEP + UDP => pyruvate + UTP  (cytosol)
   Genes: PKM or PKLR
   Evidence: PMID 1009117, 7154942 Closed in the default model.

47. MAR04006, EC 2.7.4.6
   ADP + UTP => ATP + UDP  (cytosol)
   Genes: NME1-NME2 or NME3 or NME4 or NME5 or NME7 or NME6 or NME1 or NME2
   Evidence: PMID 132087 Closed in the default model.

48. MAR04032, EC 6.3.4.2
   ATP + NH3 + UTP => ADP + CTP + H+ + Pi  (cytosol)
   Genes: CTPS2 or CTPS1
   Evidence: PMID 10064135, 7695960, 8365402, 932036

49. MAR04028, EC 2.7.4.6
   ADP + CTP => ATP + CDP  (cytosol)
   Genes: NME1-NME2 or NME3 or NME4 or NME5 or NME7 or NME6 or NME1 or NME2
   Evidence: PMID 132087 Closed in the default model.

50. MAR04194, EC 6.3.4.2
   ATP + glutamine + H2O + UTP => ADP + CTP + glutamate + 2 H+ + Pi  (cytosol)
   Genes: CTPS2 or CTPS1
   Evidence: PMID 16820675, 932036

51. MAR04211, EC 3.6.1.19
   H2O + UTP => H+ + PPi + UMP  (extracellular)
   Genes: ITPA
   Evidence: PMID 15652174, 16752921, 17095758

52. MAR04346, EC 3.5.2.2
   5,6-Dihydrouracil + H2O => 3-ureidopropionate + H+  (cytosol)
   Genes: DPYSL2 or DPYSL3 or DPYS
   Evidence: PMID 2827580 Closed in the default model.

53. MAR04470, EC 1.3.1.2
   H+ + NADH + thymine => dihydrothymine + NAD+  (cytosol)
   Genes: DPYD
   Evidence: PMID 1260500, 8615641

54. MAR04736, EC 3.5.2.2
   dihydrothymine + H2O => 3-ureidoisobutyrate + H+  (cytosol)
   Genes: DPYS
   Evidence: PMID 17065093 Closed in the default model.

55. MAR04819, EC 3.5.1.6
   3-ureidoisobutyrate + H+ + H2O => CO2 + D-3-amino-isobutanoate + NH3  (cytosol)
   Genes: UPB1
   Evidence: PMID 10542323, 3678231 Closed in the default model.

56. Beta-Ureidopropionase (D-3-Amino-Isobutanoate Forming) (MAR00096), EC 3.5.1.6
   3-ureidoisobutyrate + 2 H+ + H2O => CO2 + D-3-amino-isobutanoate + NH4+  (cytosol)
   Genes: UPB1
   Evidence: PMID 11508704, 5773299 Closed in the default model.

57. MAR04471, EC 1.3.1.2
   H+ + NADH + thymine => dihydrothymine + NAD+  (mitochondria)
   Genes: DPYD
   Evidence: PMID 1260500, 8615641

58. MAR04472, EC 1.3.1.2
   H+ + NADPH + thymine => dihydrothymine + NADP+  (cytosol)
   Genes: DPYD
   Evidence: PMID 15450176

59. MAR04577, EC 2.4.2.10
   orotidine-5-phosphate + PPi <=> orotate + PRPP  (cytosol)
   Genes: UMPS
   Evidence: PMID 6338005

60. MAR04575, EC 1.3.5.2, 1.3.1.14
   (S)-dihydroorotate [cytosol] + ubiquinone [mitochondria] <=> orotate [cytosol] + ubiquinol [mitochondria]
   Genes: DHODH
   Evidence: PMID 184741, 199900, 216313, 2540819, 3733756, 6186531, 7196415, 8925840, 9179295

61. MAR04608, EC 3.5.2.3
   (S)-dihydroorotate + H2O <=> H+ + N-carbamoyl-L-aspartate  (cytosol)
   Genes: CAD
   Evidence: PMID 2903106, 4831620

62. MAR04672, EC 3.5.4.13
   dCTP + H2O => dUTP + NH3  (cytosol) Closed in the default model.

63. DUTP Diphosphatase (MAR11398)
   dUTP + H2O => dUMP + H+ + PPi  (cytosol) Closed in the default model.

64. MAR06622, EC 1.17.4.1
   thioredoxin + UTP => dUTP + H2O + oxidized thioredoxin  (nucleus)
   Genes: (RRM2B and TXN2 and RRM1 and RRM2) or (RRM2B and TXN and RRM1 and RRM2)
   Evidence: PMID 6997299, 8483833

65. MAR06624, EC 2.7.1.21
   deoxyuridine + dGTP => dGDP + dUMP + H+  (mitochondria)
   Genes: TK2
   Evidence: PMID 11812127

66. MAR08072
   2-deoxy-D-ribose-1-phosphate + H2O => deoxyribose + Pi  (cytosol)

67. MAR08637
   cytosine + H2O => NH3 + uracil  (cytosol)

68. 2-Deoxyguanosine 5-Triphosphate Pyrophosphohydrolase (MAR02120), EC 3.6.1.19
   H2O + dGTP <=> H+ + PPi + dGMP  (extracellular)
   Genes: ITPA
   Evidence: PMID 15652174, 16752921, 17095758

69. DTTP Nucleotidohydrolase (MAR02125), EC 3.6.1.39
   H2O + dTTP => H+ + Pi + dTDP  (extracellular)
   Genes: ENTPD1 or ENTPD3 or ENTPD8
   Evidence: PMID 1320895, 6097526, 6297538 Closed in the default model.

70. DTDP Diphosphohydrolase (MAR02124), EC 3.6.1.5
   H2O + dTDP => H+ + Pi + dTMP  (extracellular)
   Genes: ENTPD1 or ENTPD3 or ENTPD8
   Evidence: PMID 15652174, 16752921, 17095758 Closed in the default model.

71. MAR06614, EC 2.7.4.6
   dADP + dTTP <=> dATP + dTDP  (cytosol)
   Genes: NME1-NME2 or NME3 or NME4 or NME5 or NME7 or NME6 or NME1 or NME2
   Evidence: PMID 3026468

72. MAR06627, EC 2.7.1.40
   dTDP + H+ + PEP => dTTP + pyruvate  (cytosol)
   Genes: PKM or PKLR
   Evidence: PMID 8967971, 10585400 Closed in the default model.

73. MAR04635, EC 2.7.4.6
   ADP + dTTP => ATP + dTDP  (cytosol)
   Genes: NME1-NME2 or NME3 or NME4 or NME5 or NME7 or NME6 or NME1 or NME2
   Evidence: PMID 132087 Closed in the default model.

Genes: NME1-NME2, NME3, NME4, NME5, NME7, NME6, NME1, NME2, AGXT2, TXNRD2, TXNRD3, TXNRD1, UCK1, UCK2, NT5C2, NT5C1A, NT5C3A, NT5C, NT5E, NT5C3B, NT5C1B, NT5M, NT5C1B-RDH14, CMPK1, CTPS2, CTPS1, CAD, UMPS, ACP3, RBAK, ENTPD2, ENTPD1, ENTPD3, CANT1, ENTPD5, ENTPD8, ENTPD4, ENTPD6, ENPP3, NUDT14, ENPP1, FAM20B, FN3KRP, NOL9, FN3K, FGGY, PKM, PKLR, ITPA, UPRT, DPYD, DPYSL2, DPYSL3, DPYS, TYMP, PNP, DCK, AICDA, CDA, UPP2, UPP1, APOBEC4, DHODH, DTYMK, DUT, TYMS, UCKL1, UPB1, RRM2B, TXN2, RRM1, RRM2, TXN, TK1, TK2